Pyruvate metabolism in an organism or community that the file does not name
Subsystem of 2862_or_mb1_mdr_rdr_dp_mb2_lib_bz_fix (JorgeAEP/JorgeEspejel_MasterThesis), a genome-scale metabolic model of an organism or community that the file does not name. It holds 18 reactions and 21 genes.
The model file names no subsystems; reactions are grouped by the subsystem or pathway that their identifiers have in BiGG, VMH, KEGG or MetaCyc, so a group may be only a fragment of its pathway.

reaction | equation | compartment | EC | gene rule | PMID
AADb | Acetate + ATP <-> Diphosphate + Acetyl-adenylate | cytosol | - | KJDHPH_01951 | -
AADa | CoA + Acetyl-adenylate <-> Acetyl-CoA + AMP | cytosol | - | KJDHPH_01951 | -
ACALD: Acetaldehyde dehydrogenase (acetylating) | Acetaldehyde + CoA + NAD+ <-> Acetyl-CoA + H+ + NADH | cytosol | 1.2.1.10 | KJDHPH_05321 | -
PTAr: Phosphotransacetylase | Acetyl-CoA + Phosphate <-> Acetyl phosphate + CoA | cytosol | 2.3.1.8 | KJDHPH_00629 or KJDHPH_01101 | -
ACKr: Acetate kinase | Acetate + ATP <-> Acetyl phosphate + ADP | cytosol | 2.7.2.1, 2.7.2.15 | KJDHPH_00626 | -
ACLS_d: 2-alpha-Hydroxyethylthiamine diphosphate lipoamide | Lipoamide + Hydroxy ethyl Thiamin diphosphate <-> Thiamine diphosphate + S-Acetyldihydrolipoamide | cytosol | - | KJDHPH_02040 | -
ACS: Acetyl-CoA synthetase | Acetate + ATP + CoA -> Acetyl-CoA + AMP + Diphosphate | cytosol | 6.2.1.1 | KJDHPH_00268 or KJDHPH_01951 or KJDHPH_02454 | -
ALCD22_L: Alcohol dehydrogenase (L-lactaldehyde) | L-Lactaldehyde + NAD+ <-> H+ + Methylglyoxal + NADH | cytosol | 1.1.1.21, 1.1.1.6, 1.1.1.78 | - | -
GLYCS_I | Reduced glutathione + Methylglyoxal -> (R)-S-Lactoylglutathione | cytosol | - | KJDHPH_00315 or KJDHPH_02069 or KJDHPH_00165 or KJDHPH_01301 | -
GLYCS_II | H2O + (R)-S-Lactoylglutathione -> Reduced glutathione + H+ + L-Lactate | cytosol | - | KJDHPH_04599 | -
LALDO: D-Lactaldehyde NAD+ oxidoreductase (glutathione-formylating) | Reduced glutathione + D-Lactaldehyde + NAD+ <-> H+ + (R)-S-Lactoylglutathione + NADH | cytosol | - | KJDHPH_03649 | -
MLG | Reduced glutathione + H+ + Methylglyoxal -> S-lactoyl-glutathione | cytosol | - | KJDHPH_02081 | -
SLGH | H2O + S-lactoyl-glutathione -> Reduced glutathione + 2 H+ + D-Lactate | cytosol | - | KJDHPH_00315 | -
LDH_D: D-lactate dehydrogenase | D-Lactate + NAD+ <-> H+ + NADH + Pyruvate | cytosol | 1.1.1.28 | KJDHPH_00566 or KJDHPH_03209 | -
NAabcO: Sodium transport out via ABC system | ATP [cytosol] + H2O [cytosol] + Sodium [cytosol] -> ADP [cytosol] + H+ [cytosol] + Sodium [extracellular space] + Phosphate [cytosol] | several | 3.6.3.15, 3.6.3.7 | KJDHPH_00586 and KJDHPH_00587 | -
OAADC: Oxaloacetate decarboxylase | H+ + Oxaloacetate -> CO2 + Pyruvate | cytosol | 1.1.1.38, 1.1.1.40, 4.1.1.3 | KJDHPH_03806 | -
ALCD2ir: Alcohol dehydrogenase  reverse rxn  acetaldehyde   ethanol | Acetaldehyde + H+ + NADH <-> Ethanol + NAD+ | cytosol | 1.1.1.1, 1.1.1.71 | KJDHPH_03649 or KJDHPH_05321 | -
ALCD2x: Alcohol dehydrogenase (ethanol) | Ethanol + NAD+ <-> Acetaldehyde + H+ + NADH | cytosol | 1.1.1.1, 1.1.1.71 | KJDHPH_02865 or KJDHPH_03649 or KJDHPH_05321 | -